Biosynthesis of vancomycin group antibiotics in Candidatus Kinetoplastibacterium desouzaii TCC079E
Subsystem of Path2Models BMID000000142803, a genome-scale metabolic model of Candidatus Kinetoplastibacterium desouzaii TCC079E. It holds 1 reaction and 1 gene.
The model assigns no subsystems; reactions are grouped by the KEGG pathway of their KEGG reaction, so a group may be only a fragment of its pathway. Arrows are two-way because the pipeline did not curate directions.

1. dTDPglucose 4,6-hydro-lyase, EC 4.2.1.46
   H2O + dTDP-4-dehydro-6-deoxy-alpha-D-glucose <-> dTDP-alpha-D-glucose  (intracellular)
   Genes: CDSE_0378